One subsystem of Reduced_model_CF_WT_P6_Bio142 (LewisLabUCSD/iCHO3K), a genome-scale metabolic model of an organism or community that the file does not name: 28 reactions and 31 genes.

1. Nucleoside triphosphate pyrophosphorylase (utp), EC 3.6.1.8, 3.6.1.9
   h2o + Uridine 5'-triphosphate -> H+ + diphosphate + ump c9h11n2o9p  (extracellular space)
   Genes: Itpa

2. carbamoyl-phosphate synthase (glutamine-hydrolysing), EC 6.3.5.5
   2 atp c10h12n5o13p3 + h2o + l-glutamine + bicarbonate -> 2 H+ + l-glutamate(1-) + phosphate + 2 adp c10h12n5o10p2 + carbamoyl phosphate  (cytosol)
   Genes: Cad

3. aspartate carbamoyltransferase (reversible)
   l-aspartate(1-) + carbamoyl phosphate <-> H+ + phosphate + n-carbamoyl-l-aspartate  (cytosol)
   Genes: Cad

4. dihydroorotase, EC 3.5.2.3
   h2o + (s)-dihydroorotate; (s)-4,5-dihydroorotate <-> H+ + n-carbamoyl-l-aspartate  (cytosol)
   Genes: Cad

5. Cytosine deaminase, EC 3.5.4.1
   H+ + h2o + cytosine -> ammonium + uracil  (cytosol)

6. Dihydrouracil Dehydrogenase (NADP), EC 1.3.1.2
   NADP+ + 5,6-dihydrouracil <-> H+ + NADPH + uracil  (cytosol)
   Genes: Dpyd

7. CTP synthase (glutamine), EC 6.3.4.2
   atp c10h12n5o13p3 + h2o + l-glutamine + Uridine 5'-triphosphate -> 2 H+ + l-glutamate(1-) + phosphate + adp c10h12n5o10p2 + ctp c9h12n3o14p3  (cytosol)
   Genes: Ctps2 or Ctps1

8. dihydoorotic acid dehydrogenase (quinone10)
   ubiquinone-10 [mitochondrion] + (s)-dihydroorotate; (s)-4,5-dihydroorotate [cytosol] -> ubiquinol-10 [mitochondrion] + orotate c5h3n2o4 [cytosol]
   Genes: Dhodh

9. orotate phosphoribosyltransferase, EC 2.4.2.10
   diphosphate + orotidine 5'-phosphate <-> 5-phospho-alpha-d-ribose 1-diphosphate + orotate c5h3n2o4  (cytosol)
   Genes: Umps

10. dihydropyrimidinase (5,6-dihydrouracil), EC 3.5.2.2
   h2o + 5,6-dihydrouracil -> H+ + n-carbamoyl-beta-alanine  (cytosol)
   Genes: Dpys or Dpysl3 or Dpysl2

11. b-ureidopropionase, EC 3.5.1.6
   2 H+ + h2o + n-carbamoyl-beta-alanine -> ammonium + co2 + beta-alanine  (cytosol)
   Genes: Upb1

12. dTMP kinase in mitochondria, EC 2.7.4.12, 2.7.4.13, 2.7.4.9
   atp c10h12n5o13p3 + dtmp c10h13n2o8p -> adp c10h12n5o10p2 + dtdp c10h13n2o11p2  (mitochondrion)
   Genes: Dtymk

13. 5'-nucleotidase (dUMP), EC 3.1.3.5, 3.1.3.89
   h2o + dump c9h11n2o8p -> phosphate + deoxyuridine  (cytosol)
   Genes: Nt5c3a or Nt5c3b or Nt5c or Nt5c2

14. 5'-nucleotidase (UMP), lysosome, EC 3.1.3.5
   h2o + ump c9h11n2o9p -> phosphate + uridine  (lysosome)
   Genes: Acp2 or Acp3 or Acp6 or Acp5

15. 5'-nucleotidase (dCMP), lysosomal, EC 3.1.3.5, 3.1.3.89
   h2o + DCMP -> phosphate + 2'-deoxycytidine  (lysosome)
   Genes: Acp2 or Acp3 or Acp6 or Acp5

16. 5'-nucleotidase (CMP), EC 3.1.3.5, 3.1.3.91
   h2o + cmp c9h12n3o8p -> phosphate + cytidine  (cytosol)
   Genes: Nt5c3a or Nt5c2 or Nt5c1a or Nt5c or Nt5e or Nt5c1b

17. 5'-nucleotidase (dTMP), EC 3.1.3.35, 3.1.3.5, 3.1.3.89
   h2o + dtmp c10h13n2o8p -> phosphate + thymidine c10h14n2o5  (cytosol)
   Genes: Nt5c3a or Nt5c or Nt5c2 or Nt5c1a or Nt5e or Nt5c1b

18. 5'-nucleotidase (dTMP), lysosomal, EC 3.1.3.35, 3.1.3.5, 3.1.3.89
   h2o + dtmp c10h13n2o8p -> phosphate + thymidine c10h14n2o5  (lysosome)
   Genes: Acp2 or Acp3 or Acp6 or Acp5

19. orotidine-5'-phosphate decarboxylase, EC 4.1.1.23
   H+ + orotidine 5'-phosphate -> co2 + ump c9h11n2o9p  (cytosol)
   Genes: Umps

20. 5'-nucleotidase (UMP), EC 3.1.3.5
   h2o + ump c9h11n2o9p -> phosphate + uridine  (cytosol)
   Genes: Nt5c3a or Nt5c or Nt5c2

21. uridine kinase (ATP:Uridine), EC 2.7.1.213, 2.7.1.48
   atp c10h12n5o13p3 + uridine -> H+ + adp c10h12n5o10p2 + ump c9h11n2o9p  (cytosol)
   Genes: Uck1 or Uck2 or Uckl1

22. Uridine Kinase, EC 2.7.1.48
   gtp c10h12n5o14p3 + uridine -> H+ + gdp c10h12n5o11p2 + ump c9h11n2o9p  (cytosol)
   Genes: Uck1 or Uck2 or Uckl1

23. RE0452
   datp c10h12n5o12p3 + DTMP <-> dtdp c10h13n2o11p2 + dadp c10h12n5o9p2  (nucleus)

24. RE0453
   datp c10h12n5o12p3 + dtdp c10h13n2o11p2 <-> dttp c10h13n2o14p3 + dadp c10h12n5o9p2  (nucleus)
   Genes: LOC100765914 or LOC100765627

25. RE1530
   dgtp c10h12n5o13p3 + deoxyuridine -> H+ + dgdp c10h12n5o10p2 + dump c9h11n2o8p  (mitochondrion)
   Genes: Tk2

26. RE2954
   H+ + phosphoenolpyruvate + dtdp c10h13n2o11p2 -> pyruvate + dttp c10h13n2o14p3  (cytosol)
   Genes: Pkm

27. ATP:deoxycitidine 5-phosphotransferase Pyrimidine metabolism EC:2.7.1.74
   atp c10h12n5o13p3 + deoxycytidine -> H+ + adp c10h12n5o10p2 + dcmp c9h12n3o7p  (cytosol)
   Genes: Tk2

28. 5'-nucleotidase (dCMP), EC 3.1.3.5, 3.1.3.89
   h2o + dcmp c9h12n3o7p -> phosphate + deoxycytidine  (cytosol)
   Genes: Nt5c1b or Nt5c or Guca1a or Nt5c1a or Nt5c3a or Nt5e

Genes: Itpa, Cad, Ctps2, Ctps1, Tk2, Dhodh, Dpys, Dpysl3, Dpysl2, Dtymk, Dpyd, Nt5c3a, Nt5c3b, Nt5c, Nt5c2, Acp2, Acp3, Acp6, Acp5, Nt5c1b, Guca1a, Nt5c1a, Nt5e, Umps, LOC100765914, LOC100765627, Pkm, Upb1, Uck1, Uck2, Uckl1

Subsystem: PYRIMIDINE METABOLISM